The Consensus Genome-Scale Metabolic Model of Yeast (hongzhonglu/digital_cell_course): tRNA metabolism
Organism: Saccharomyces cerevisiae S288C
22 reactions and 24 genes.

1. alanyl-tRNA synthetase (r_0157), EC 6.1.1.7
   ATP + L-alanine + tRNA(Ala) → Ala-tRNA(Ala) + AMP + diphosphate  (cytoplasm)
   Genes: ALA1 [YOR335C]
   Evidence: PMID 7761427

2. Asparaginyl-tRNA synthetase (r_0212), EC 6.1.1.22
   ATP + L-asparagine + tRNA(Asn) → AMP + Asn-tRNA(Asn) + diphosphate  (cytoplasm)
   Genes: DED81 [YHR019C]
   Evidence: PMID 9605503

3. Aspartyl-tRNA synthetase (r_0220), EC 6.1.1.12
   ATP + L-aspartate + tRNA(Asp) → AMP + Asp-tRNA(Asp) + diphosphate  (cytoplasm)
   Genes: DPS1 [YLL018C]
   Evidence: PMID 3902099

4. cysteinyl-tRNA synthetase (r_0313), EC 6.1.1.16
   ATP + L-cysteine + tRNA(Cys) → AMP + Cys-tRNA(Cys) + diphosphate  (cytoplasm)
   Genes: CRS1 [YNL247W]
   Evidence: PMID 9523015

5. glutaminyl-tRNA synthetase (r_0478), EC 6.1.1.18
   ATP + L-glutamine + tRNA(Gln) → AMP + diphosphate + Gln-tRNA(Gln)  (cytoplasm)
   Genes: GLN4 [YOR168W]
   Evidence: PMID 2991203

6. glutamyl-tRNA synthetase (r_0479), EC 6.1.1.17
   ATP + L-glutamate + tRNA(Glu) → AMP + diphosphate + Glu-tRNA(Glu)  (cytoplasm)
   Genes: GUS1 [YGL245W]

7. glycyl-tRNA synthetase (r_0512), EC 6.1.1.14
   ATP + L-glycine + tRNA(Gly) → AMP + diphosphate + Gly-tRNA(Gly)  (cytoplasm)
   Genes: GRS1 [YBR121C] or GRS2 [YPR081C]
   Evidence: PMID 10874035

8. histidyl-tRNA synthetase (r_0539), EC 6.1.1.21
   ATP + L-histidine + tRNA(His) → AMP + diphosphate + His-tRNA(His)  (cytoplasm)
   Genes: HTS1 [YPR033C]
   Evidence: PMID 1459448

9. isoleucyl-tRNA synthetase (r_0665), EC 6.1.1.5
   ATP + L-isoleucine + tRNA(Ile) → AMP + diphosphate + Ile-tRNA(Ile)  (cytoplasm)
   Genes: ILS1 [YBL076C]
   Evidence: PMID 7619074

10. leucyl-tRNA synthetase (r_0701), EC 6.1.1.4
   ATP + L-leucine + tRNA(Leu) → AMP + diphosphate + Leu-tRNA(Leu)  (cytoplasm)
   Genes: CDC60 [YPL160W]
   Evidence: PMID 9742237

11. lysyl-tRNA synthetase (r_0711), EC 6.1.1.6
   ATP + L-lysine + tRNA(Lys) → AMP + diphosphate + Lys-tRNA(Lys)  (cytoplasm)
   Genes: KRS1 [YDR037W]
   Evidence: PMID 2903861

12. methionyl-tRNA synthetase (r_0729), EC 6.1.1.10
   ATP + L-methionine + tRNA(Met) → AMP + diphosphate + Met-tRNA(Met)  (cytoplasm)
   Genes: MES1 [YGR264C]
   Evidence: PMID 6304034

13. phenylalanyl-tRNA synthetase (r_0852), EC 6.1.1.20
   ATP + L-phenylalanine + tRNA(Phe) → AMP + diphosphate + Phe-tRNA(Phe)  (cytoplasm)
   Genes: FRS2 [YFL022C] and FRS1 [YLR060W]
   Evidence: PMID 3049607

14. prolyl-tRNA synthetase (r_0941), EC 6.1.1.15
   ATP + L-proline + tRNA(Pro) → AMP + diphosphate + Pro-tRNA(Pro)  (cytoplasm)
   Genes: YHR020W
   Note: model.S(601,719) curated (PR #222)

15. seryl-tRNA synthetase (r_0995), EC 6.1.1.11
   ATP + L-serine + tRNA(Ser) → AMP + diphosphate + Ser-tRNA(Ser)  (cytoplasm)
   Genes: SES1 [YDR023W] or DIA4 [YHR011W]
   Evidence: PMID 3031581

16. threonyl-tRNA synthetase (r_1042), EC 6.1.1.3
   ATP + L-threonine + tRNA(Thr) → AMP + diphosphate + Thr-tRNA(Thr)  (cytoplasm)
   Genes: THS1 [YIL078W]
   Evidence: PMID 2995918

17. tryptophanyl-tRNA synthetase (r_1057), EC 6.1.1.2
   ATP + L-tryptophan + tRNA(Trp) → AMP + diphosphate + Trp-tRNA(Trp)  (cytoplasm)
   Genes: WRS1 [YOL097C]
   Evidence: PMID 9046085

18. tyrosyl-tRNA synthetase (r_1066), EC 6.1.1.1
   ATP + L-tyrosine + tRNA(Tyr) → AMP + diphosphate + Tyr-tRNA(Tyr)  (cytoplasm)
   Genes: TYS1 [YGR185C]
   Evidence: PMID 8509419

19. valyl-tRNA synthetase (r_1089), EC 6.1.1.9
   ATP + L-valine + tRNA(Val) → AMP + diphosphate + Val-tRNA(Val)  (cytoplasm)
   Genes: VAS1 [YGR094W]
   Evidence: PMID 3294828

20. valyl-tRNA synthetase (r_1090), EC 6.1.1.9
   ATP + L-valine + tRNA(Val) → AMP + diphosphate + Val-tRNA(Val)  (mitochondrion)
   Genes: VAS1 [YGR094W]
   Evidence: PMID 3294828

21. arginyl-tRNA synthetase (r_0209), EC 6.1.1.19
   ATP + L-arginine + tRNA(Arg) → AMP + Arg-tRNA(Arg) + diphosphate  (cytoplasm)
   Genes: YDR341C

22. L-arginyl-tRNA(Arg):protein arginyltransferase (r_4239), EC 2.3.2.8
   Arg-tRNA(Arg) + generic protein ⇌ H+ + tRNA(Arg) + L-Arginyl-protein  (cytoplasm)
   Genes: ATE1 [YGL017W]
   Note: added after new annotation (PR #142)

Genes: ALA1, YDR341C, DED81, DPS1, CRS1, GLN4, GUS1, GRS1, GRS2, HTS1, ILS1, CDC60, KRS1, MES1, FRS2, FRS1, YHR020W, SES1, DIA4, THS1, WRS1, TYS1, VAS1, ATE1